Lactobacillus kunkeei strain LAdo (Tjmoutinho/Lactobacillus): Porphyrin and chlorophyll metabolism
Organism: Apilactobacillus kunkeei
25 reactions and 4 genes.
The model file names no subsystems; reactions are grouped by the subsystem or pathway that their identifiers have in BiGG, VMH, KEGG or MetaCyc, so a group may be only a fragment of its pathway.

- 2 H+ + Cobalt-precorrin 8 <=> Cobyrinate in the cytosol. precorrin-8X methylmutase (EC 5.4.1.2, 5.4.99.60), encoded by 148814_._14_._peg_._1101.
- 2 H2O + 2 ATP + 2 L-Glutamine + Cobyrinate <=> 2 ADP + 2 Phosphate + 2 L-Glutamate + 2 H+ + Cob(II)yrinate diamide in the cytosol. cobyrinate:L-glutamine amido-ligase (ADP-forming) (EC 6.3.5.11), encoded by 148814_._14_._peg_._531.
- ATP + L-Glutamate + tRNA-Glu => PPi + AMP + H+ + L-Glutamyl-tRNA-Glu in the cytosol. L-Glutamate:tRNA(Glu) ligase (AMP-forming) (EC 6.1.1.17, 6.1.1.24), encoded by 148814_._14_._peg_._300.
- 4 ADP + 4 Phosphate + 4 L-Glutamate + 4 H+ + Adenosylcobyric acid => 4 H2O + 4 ATP + 4 L-Glutamine + Adenosyl cobyrinate diamide in the cytosol. adenosylcobyric acid synthase (glutamine-hydrolysing) (EC 6.3.5.10), no gene assigned.
- Triphosphate + Adenosyl cobyrinate diamide => ATP + H+ + Cob(I)yrinate diamide in the cytosol. ATP:cob(I)yrinic acid-a,c-diamide Cobeta-adenosyltransferase (EC 2.5.1.17), no gene assigned.
- 1-Aminopropan-2-ol + Adenosylcobyric acid <=> H2O + Adenosyl cobinamide in the cytosol. adenosylcobinamide amidohydrolase (EC 3.5.1.90), encoded by 148814_._14_._peg_._1255.
- ATP + Adenosyl cobinamide => ADP + H+ + Adenosyl cobinamide phosphate in the cytosol. Adenosyl cobinamide kinase (EC 2.7.1.156), no gene assigned.
- GTP + Adenosyl cobinamide phosphate => PPi + H+ + Adenosylcobinamide-GDP in the cytosol. Adenosyl cobinamide phosphate guanyltransferase (EC 2.7.7.62), no gene assigned.
- alpha-Ribazole + Adenosylcobinamide-GDP => H+ + GMP + Calomide in the cytosol. Adenosylcobalamin 5'-phosphate synthase (EC 2.7.8.26), no gene assigned.
- 3 H+ + Precorrin 8 <=> Hydrogenobyrinate in the cytosol. Precorrin 8X 11,12-methylmutase (EC 5.4.1.2, 5.4.99.61), encoded by 148814_._14_._peg_._1101.
- Nicotinate ribonucleotide + Dimethylbenzimidazole => H+ + Niacin + alpha-Ribazole 5'-phosphate in the cytosol. Nicotinate-nucleotide:dimethylbenzimidazole phospho-D-ribosyltransferase (EC 2.4.2.21), no gene assigned.
- H2O + alpha-Ribazole 5'-phosphate => Phosphate + alpha-Ribazole in the cytosol. alpha-ribazole 5-phosphate phosphatase (EC 3.1.3.73), no gene assigned.
- 2 H2O + 4 fe3 => O2 + 4 H+ + 4 Fe2+ in the cytosol. Fe(II):oxygen oxidoreductase (EC 1.16.3.1), no gene assigned.
- Sirohydrochlorin + Fe2+ => 2 H+ + Siroheme in the cytosol. S-Adenosyl-L-methionine:uroporphyrin-III C-methyltransferase (EC 4.99.1.4), no gene assigned.
- Heme + 2 H+ => Protoporphyrin + Fe2+ in the cytosol. protoheme ferro-lyase (protoporphyrin-forming) (EC 4.99.1.1), no gene assigned.
- 6 H2O + 2 Protoporphyrin => 3 O2 + 2 ProtoporphyrinogenIX in the cytosol. Protoporphyrinogen-IX:oxygen oxidoreductase (EC 1.3.3.4), no gene assigned.
- 2 H2O + 2 CO2 + ProtoporphyrinogenIX => O2 + 2 H+ + CoproporphyrinogenIII in the cytosol. Coproporphyrinogen:oxygen oxidoreductase(decarboxylating) (EC 1.3.3.3), no gene assigned.
- 4 CO2 + CoproporphyrinogenIII => 4 H+ + UroporphyrinogenIII in the cytosol. Uroporphyrinogen-III carboxy-lyase (EC 4.1.1.37), no gene assigned.
- 2 S-Adenosyl-L-methionine + UroporphyrinogenIII => 2 S-Adenosyl-homocysteine + H+ + Precorrin 2 in the cytosol. S-Adenosyl-L-methionine:uroporphyrin-III C-methyltransferase (EC 2.1.1.107), no gene assigned.
- S-Adenosyl-homocysteine + Cobalt-precorrin 4 => S-Adenosyl-L-methionine + Cobalt-precorrin 3 in the cytosol. precorrin-3B C17-methyltransferase (EC 2.1.1.131), no gene assigned.
- S-Adenosyl-homocysteine + H+ + Cobalt-precorrin 5 => S-Adenosyl-L-methionine + Cobalt-precorrin 4 in the cytosol. cobalt-precorrin-4 methyltransferase (EC 2.1.1.133), no gene assigned.
- NAD + Precorrin 2 => NADH + 2 H+ + Sirohydrochlorin in the cytosol. S-Adenosyl-L-methionine:uroporphyrin-III C-methyltransferase (EC 1.3.1.76), no gene assigned.
- NADP + Cobalt-precorrin 6B => NADPH + H+ + Cobalt-precorrin 6 in the cytosol. precorrin-6A reductase (EC 1.3.1.54), no gene assigned.
- ATP + H+ + Cobinamide => Triphosphate + Adenosyl cobinamide in the cytosol. ATP:cobinamide Cobeta-adenosyltransferase (EC 2.5.1.17), no gene assigned.
- 2 H+ + Cobalt-precorrin 2 => Co2+ + Sirohydrochlorin in the cytosol. sirohydrochlorin cobalt-lyase (EC 4.99.1.3), no gene assigned.

Genes: 148814_._14_._peg_._300, 148814_._14_._peg_._1101, 148814_._14_._peg_._1255, 148814_._14_._peg_._531